Generic genome-scale metabolic model of Homo sapiens (QuantitativeBiology/ai-hackathon-humangem): Carnitine shuttle (mitochondrial)
Organism: Homo sapiens
112 reactions and 7 genes.

- CoA + O-butanoylcarnitine ⇌ butyryl-CoA + L-carnitine in the mitochondria. carnitine O-acetyltransferase (O-butanoylcarnitine) (EC 2.3.1.7), encoded by CRAT or CPT2. PMID 12133002, 4475632, 5810070.
- L-carnitine [cytosol] + O-butanoylcarnitine [mitochondria] ⇌ L-carnitine [mitochondria] + O-butanoylcarnitine [cytosol]. solute carrier (L-carnitine), encoded by SLC25A20. PMID 14598172, 18406340, 6361812, 8132483, 1735445, 1988962, 2351134, 2355017, 7892212.
- L-carnitine [mitochondria] + L-octanoylcarnitine [cytosol] ⇌ L-carnitine [cytosol] + L-octanoylcarnitine [mitochondria]. solute carrier (L-carnitine), encoded by SLC25A20. PMID 14598172, 18406340, 6361812, 8132483, 1735445, 1988962, 2351134, 2355017, 7892212.
- L-carnitine [cytosol] + O-propanoylcarnitine [mitochondria] ⇌ L-carnitine [mitochondria] + O-propanoylcarnitine [cytosol]. solute carrier (L-carnitine), encoded by SLC25A20. PMID 14598172, 18406340, 6361812, 8132483, 1735445, 1988962, 2351134, 2355017, 7892212.
- CoA + L-octanoylcarnitine ⇌ L-carnitine + octanoyl-CoA in the mitochondria. Octanoyl-CoA:L-carnitine O-octanoyltransferase (EC 2.3.1.137), encoded by CROT. PMID 1735445, 1988962, 2355017, 6361812, 7892212.
- L-carnitine [mitochondria] + O-acetylcarnitine [cytosol] → L-carnitine [cytosol] + O-acetylcarnitine [mitochondria]. solute carrier (L-carnitine), encoded by SLC25A20. PMID 14598172, 18406340, 6361812, 8132483, 1735445, 1988962, 2351134, 2355017, 7892212.
- dodecanoylcarnitine [mitochondria] + L-carnitine [cytosol] ⇌ dodecanoylcarnitine [cytosol] + L-carnitine [mitochondria]. solute carrier (dodecanoylcarnitine), encoded by SLC25A20 or SLC22A4.
- CoA + O-acetylcarnitine ⇌ acetyl-CoA + L-carnitine in the mitochondria. Acetyl-CoA:carnitine O-acetyltransferase (EC 2.3.1.7), encoded by CRAT or CPT2. PMID 14598172, 2351134, 6361812, 8132483.
- CoA + O-propanoylcarnitine ⇌ L-carnitine + propanoyl-CoA in the mitochondria. carnitine O-acetyltransferase (O-propanoylcarnitine) (EC 2.3.1.7), encoded by CRAT or CPT2. PMID 12133002, 4475632, 5810070.
- L-carnitine [mitochondria] + malonyl-carnitine [cytosol] → L-carnitine [cytosol] + malonyl-carnitine [mitochondria]. solute carrier (L-carnitine), encoded by SLC22A1 or SLC25A20 or SLC22A4. PMID 14598172, 18406340, 6361812, 8132483, 1735445, 1988962, 2351134, 2355017, 7892212.
- L-carnitine [cytosol] + tridecanoylcarnitine [mitochondria] ⇌ L-carnitine [mitochondria] + tridecanoylcarnitine [cytosol]. solute carrier (L-carnitine), encoded by SLC25A20 or SLC22A4.
- CoA + malonyl-carnitine ⇌ L-carnitine + malonyl-CoA in the mitochondria. palmitoyl-CoA:L-carnitine O-palmitoyltransferase (EC 2.3.1.7), encoded by CRAT or CPT2. PMID 1735445, 1988962, 2355017, 6361812, 7892212.
- CoA + dodecanoylcarnitine ⇌ lauroyl-CoA + L-carnitine in the mitochondria. carnitine O-acetyltransferase (dodecanoylcarnitine) (EC 2.3.1.7), encoded by CRAT or CPT2.
- CoA + tridecanoylcarnitine ⇌ L-carnitine + tridecanoyl-CoA in the mitochondria. carnitine O-acetyltransferase (tridecanoylcarnitine) (EC 2.3.1.7), encoded by CRAT or CPT2.
- L-carnitine [cytosol] + tetradecanoylcarnitine [mitochondria] ⇌ L-carnitine [mitochondria] + tetradecanoylcarnitine [cytosol]. solute carrier (L-carnitine), encoded by SLC22A1 or SLC25A20 or SLC22A4.
- CoA + tetradecanoylcarnitine ⇌ L-carnitine + myristoyl-CoA in the mitochondria. carnitine O-acetyltransferase (tetradecanoylcarnitine) (EC 2.3.1.7), encoded by CRAT or CPT2.
- L-carnitine [cytosol] + tetradecenoylcarnitine(5) [mitochondria] ⇌ L-carnitine [mitochondria] + tetradecenoylcarnitine(5) [cytosol]. solute carrier (L-carnitine), encoded by SLC22A1 or SLC25A20 or SLC22A4.
- (9E)-tetradecenoyl-CoA + L-carnitine ⇌ CoA + tetradecenoylcarnitine(5) in the mitochondria. carnitine O-acetyltransferase ((9E)-tetradecenoyl-CoA) (EC 2.3.1.7), encoded by CRAT or CPT2.
- L-carnitine [cytosol] + tetradecenoylcarnitine(7) [mitochondria] ⇌ L-carnitine [mitochondria] + tetradecenoylcarnitine(7) [cytosol]. solute carrier (L-carnitine), encoded by SLC22A1 or SLC25A20 or SLC22A4.
- (7Z)-tetradecenoyl-CoA + L-carnitine ⇌ CoA + tetradecenoylcarnitine(7) in the mitochondria. carnitine O-acetyltransferase ((7Z)-tetradecenoyl-CoA) (EC 2.3.1.7), encoded by CRAT or CPT2.
- L-carnitine [cytosol] + tetradecenoylcarnitine(9) [mitochondria] ⇌ L-carnitine [mitochondria] + tetradecenoylcarnitine(9) [cytosol]. solute carrier (L-carnitine), encoded by SLC22A1 or SLC25A20 or SLC22A4.
- 5-tetradecenoyl-CoA + L-carnitine ⇌ CoA + tetradecenoylcarnitine(9) in the mitochondria. carnitine O-acetyltransferase (5-tetradecenoyl-CoA) (EC 2.3.1.7), encoded by CRAT or CPT2.
- L-carnitine [cytosol] + pentadecanoylcarnitine [mitochondria] ⇌ L-carnitine [mitochondria] + pentadecanoylcarnitine [cytosol]. solute carrier (L-carnitine), encoded by SLC22A1 or SLC25A20 or SLC22A4.
- CoA + pentadecanoylcarnitine ⇌ L-carnitine + pentadecanoyl-CoA in the mitochondria. carnitine O-acetyltransferase (pentadecanoylcarnitine) (EC 2.3.1.7), encoded by CRAT or CPT2.
- L-carnitine [cytosol] + L-palmitoylcarnitine [mitochondria] ⇌ L-carnitine [mitochondria] + L-palmitoylcarnitine [cytosol]. solute carrier (L-carnitine), encoded by SLC22A1 or SLC25A20 or SLC22A4. PMID 14598172, 18406340, 6361812, 8132483, 1735445, 1988962, 2351134, 2355017, 7892212, 9399886, 10215651, 15107849, 16729965.
- CoA + L-palmitoylcarnitine ⇌ L-carnitine + palmitoyl-CoA in the mitochondria. palmitoyl-CoA:L-carnitine O-palmitoyltransferase (EC 2.3.1.7), encoded by CRAT or CPT2. PMID 1735445, 1988962, 2355017, 6361812, 7892212, 7711730.
- hexadecenoylcarnitine(9) [mitochondria] + L-carnitine [cytosol] ⇌ hexadecenoylcarnitine(9) [cytosol] + L-carnitine [mitochondria]. solute carrier (hexadecenoylcarnitine(9)), encoded by SLC22A1 or SLC25A20 or SLC22A4.
- 7-hexadecenoyl-CoA + L-carnitine ⇌ CoA + hexadecenoylcarnitine(9) in the mitochondria. carnitine O-acetyltransferase (7-hexadecenoyl-CoA) (EC 2.3.1.7), encoded by CRAT or CPT2.
- L-carnitine [cytosol] + palmitoleoyl-carnitine [mitochondria] ⇌ L-carnitine [mitochondria] + palmitoleoyl-carnitine [cytosol]. solute carrier (L-carnitine), encoded by SLC22A1 or SLC25A20 or SLC22A4. PMID 14598172, 18406340, 6361812, 8132483, 1735445, 1988962, 2351134, 2355017, 7892212.
- CoA + palmitoleoyl-carnitine ⇌ L-carnitine + palmitoleoyl-CoA in the mitochondria. palmitoyl-CoA:L-carnitine O-palmitoyltransferase (EC 2.3.1.7), encoded by CRAT or CPT2. PMID 1735445, 1988962, 2355017, 6361812, 7892212.
- heptadecanoylcarnitine [mitochondria] + L-carnitine [cytosol] ⇌ heptadecanoylcarnitine [cytosol] + L-carnitine [mitochondria]. solute carrier (heptadecanoylcarnitine), encoded by SLC25A20 or SLC22A4.
- CoA + heptadecanoylcarnitine ⇌ heptadecanoyl-CoA + L-carnitine in the mitochondria. carnitine O-acetyltransferase (heptadecanoylcarnitine) (EC 2.3.1.7), encoded by CRAT or CPT2.
- heptadecenoylcarnitine(7) [mitochondria] + L-carnitine [cytosol] ⇌ heptadecenoylcarnitine(7) [cytosol] + L-carnitine [mitochondria]. solute carrier (heptadecenoylcarnitine(7)), encoded by SLC22A1 or SLC25A20 or SLC22A4.
- (10Z)-heptadecenoyl-CoA + L-carnitine ⇌ CoA + heptadecenoylcarnitine(7) in the mitochondria. carnitine O-acetyltransferase ((10Z)-heptadecenoyl-CoA) (EC 2.3.1.7), encoded by CRAT or CPT2.
- heptadecenoylcarnitine(8) [mitochondria] + L-carnitine [cytosol] ⇌ heptadecenoylcarnitine(8) [cytosol] + L-carnitine [mitochondria]. solute carrier (heptadecenoylcarnitine(8)), encoded by SLC22A1 or SLC25A20 or SLC22A4.
- 9-heptadecenoyl-CoA + L-carnitine ⇌ CoA + heptadecenoylcarnitine(8) in the mitochondria. carnitine O-acetyltransferase (9-heptadecenoyl-CoA) (EC 2.3.1.7), encoded by CRAT or CPT2.
- L-carnitine [cytosol] + stearoylcarnitine [mitochondria] ⇌ L-carnitine [mitochondria] + stearoylcarnitine [cytosol]. solute carrier (L-carnitine), encoded by SLC25A20 or SLC22A4. PMID 10215651, 15107849, 16729965.
- CoA + stearoylcarnitine ⇌ L-carnitine + stearoyl-CoA in the mitochondria. carnitine O-acetyltransferase (stearoylcarnitine) (EC 2.3.1.7), encoded by CRAT or CPT2.
- L-carnitine [cytosol] + octadecenoylcarnitine(5) [mitochondria] ⇌ L-carnitine [mitochondria] + octadecenoylcarnitine(5) [cytosol]. solute carrier (L-carnitine), encoded by SLC22A1 or SLC25A20 or SLC22A4.
- (13Z)-octadecenoyl-CoA + L-carnitine ⇌ CoA + octadecenoylcarnitine(5) in the mitochondria. carnitine O-acetyltransferase ((13Z)-octadecenoyl-CoA) (EC 2.3.1.7), encoded by CRAT or CPT2.
- L-carnitine [cytosol] + (11Z)-octadecenoylcarnitine [mitochondria] ⇌ L-carnitine [mitochondria] + (11Z)-octadecenoylcarnitine [cytosol]. solute carrier (L-carnitine), encoded by SLC22A1 or SLC25A20 or SLC22A4.
- CoA + (11Z)-octadecenoylcarnitine ⇌ cis-vaccenoyl-CoA + L-carnitine in the mitochondria. carnitine O-acetyltransferase (octadecenoylcarnitine(7)) (EC 2.3.1.7), encoded by CRAT or CPT2.
- L-carnitine [cytosol] + L-oleoylcarnitine [mitochondria] ⇌ L-carnitine [mitochondria] + L-oleoylcarnitine [cytosol]. solute carrier (L-carnitine), encoded by SLC22A1 or SLC25A20 or SLC22A4. PMID 14598172, 18406340, 6361812, 8132483, 1735445, 1988962, 2351134, 2355017, 7892212.
- CoA + L-oleoylcarnitine ⇌ L-carnitine + oleoyl-CoA in the mitochondria. carnitine O-acetyltransferase (L-oleoylcarnitine) (EC 2.3.1.7), encoded by CRAT or CPT2. PMID 1735445, 1988962, 2355017, 6361812, 7892212.
- (9E)-octadecenoylcarnitine [cytosol] + L-carnitine [mitochondria] ⇌ (9E)-octadecenoylcarnitine [mitochondria] + L-carnitine [cytosol]. solute carrier ((9E)-octadecenoylcarnitine), encoded by SLC22A1 or SLC25A20 or SLC22A4.
- (9E)-octadecenoyl-CoA + L-carnitine ⇌ (9E)-octadecenoylcarnitine + CoA in the mitochondria. carnitine O-acetyltransferase ((9E)-octadecenoyl-CoA) (EC 2.3.1.7), encoded by CRAT or CPT2.
- L-carnitine [cytosol] + (7Z)-octadecenoylcarnitine [mitochondria] ⇌ L-carnitine [mitochondria] + (7Z)-octadecenoylcarnitine [cytosol]. solute carrier (L-carnitine), encoded by SLC22A1 or SLC25A20 or SLC22A4.
- (7Z)-octadecenoyl-CoA + L-carnitine ⇌ CoA + (7Z)-octadecenoylcarnitine in the mitochondria. carnitine O-acetyltransferase ((7Z)-octadecenoyl-CoA) (EC 2.3.1.7), encoded by CRAT or CPT2.
- (6Z,9Z)-octadecadienoylcarnitine [cytosol] + L-carnitine [mitochondria] ⇌ (6Z,9Z)-octadecadienoylcarnitine [mitochondria] + L-carnitine [cytosol]. solute carrier ((6Z,9Z)-octadecadienoylcarnitine), encoded by SLC22A1 or SLC25A20 or SLC22A4.
- (6Z,9Z)-octadecadienoyl-CoA + L-carnitine ⇌ (6Z,9Z)-octadecadienoylcarnitine + CoA in the mitochondria. carnitine O-acetyltransferase ((6Z,9Z)-octadecadienoyl-CoA) (EC 2.3.1.7), encoded by CRAT or CPT2.
- L-carnitine [cytosol] + nonadecanoylcarnitine [mitochondria] ⇌ L-carnitine [mitochondria] + nonadecanoylcarnitine [cytosol]. solute carrier (L-carnitine), encoded by SLC25A20 or SLC22A4.
- CoA + nonadecanoylcarnitine ⇌ L-carnitine + nonadecanoyl-CoA in the mitochondria. carnitine O-acetyltransferase (nonadecanoylcarnitine) (EC 2.3.1.7), encoded by CRAT or CPT2.
- eicosanoylcarnitine [mitochondria] + L-carnitine [cytosol] ⇌ eicosanoylcarnitine [cytosol] + L-carnitine [mitochondria]. solute carrier (eicosanoylcarnitine), encoded by SLC22A1 or SLC25A20 or SLC22A4.
- CoA + eicosanoylcarnitine ⇌ eicosanoyl-CoA + L-carnitine in the mitochondria. carnitine O-acetyltransferase (eicosanoylcarnitine) (EC 2.3.1.7), encoded by CRAT or CPT2.
- eicosenoylcarnitine(7) [mitochondria] + L-carnitine [cytosol] ⇌ eicosenoylcarnitine(7) [cytosol] + L-carnitine [mitochondria]. solute carrier (eicosenoylcarnitine(7)), encoded by SLC22A1 or SLC25A20 or SLC22A4.
- (13Z)-eicosenoyl-CoA + L-carnitine ⇌ CoA + eicosenoylcarnitine(7) in the mitochondria. carnitine O-acetyltransferase ((13Z)-eicosenoyl-CoA) (EC 2.3.1.7), encoded by CRAT or CPT2.
- eicosenoylcarnitine(9) [mitochondria] + L-carnitine [cytosol] ⇌ eicosenoylcarnitine(9) [cytosol] + L-carnitine [mitochondria]. solute carrier (eicosenoylcarnitine(9)), encoded by SLC22A1 or SLC25A20 or SLC22A4.
- (11Z)-eicosenoyl-CoA + L-carnitine ⇌ CoA + eicosenoylcarnitine(9) in the mitochondria. carnitine O-acetyltransferase ((11Z)-eicosenoyl-CoA) (EC 2.3.1.7), encoded by CRAT or CPT2.
- eicosenoylcarnitine(11) [mitochondria] + L-carnitine [cytosol] ⇌ eicosenoylcarnitine(11) [cytosol] + L-carnitine [mitochondria]. solute carrier (eicosenoylcarnitine(11)), encoded by SLC22A1 or SLC25A20 or SLC22A4.
- 9-eicosenoyl-CoA + L-carnitine ⇌ CoA + eicosenoylcarnitine(11) in the mitochondria. carnitine O-acetyltransferase (9-eicosenoyl-CoA) (EC 2.3.1.7), encoded by CRAT or CPT2.
- (8Z,11Z)-eicosadienoylcarnitine [cytosol] + L-carnitine [mitochondria] ⇌ (8Z,11Z)-eicosadienoylcarnitine [mitochondria] + L-carnitine [cytosol]. solute carrier ((8Z,11Z)-eicosadienoylcarnitine), encoded by SLC22A1 or SLC25A20 or SLC22A4.
- (8Z,11Z)-eicosadienoyl-CoA + L-carnitine ⇌ (8Z,11Z)-eicosadienoylcarnitine + CoA in the mitochondria. carnitine O-acetyltransferase ((8Z,11Z)-eicosadienoyl-CoA) (EC 2.3.1.7), encoded by CRAT or CPT2.
- (5Z,8Z,11Z)-eicosatrienoylcarnitine [cytosol] + L-carnitine [mitochondria] ⇌ (5Z,8Z,11Z)-eicosatrienoylcarnitine [mitochondria] + L-carnitine [cytosol]. solute carrier ((5Z,8Z,11Z)-eicosatrienoylcarnitine), encoded by SLC22A1 or SLC25A20 or SLC22A4.
- (5Z,8Z,11Z)-eicosatrienoyl-CoA + L-carnitine ⇌ (5Z,8Z,11Z)-eicosatrienoylcarnitine + CoA in the mitochondria. carnitine O-acetyltransferase ((5Z,8Z,11Z)-eicosatrienoyl-CoA) (EC 2.3.1.7), encoded by CRAT or CPT2.
- heneicosanoylcarnitine [mitochondria] + L-carnitine [cytosol] ⇌ heneicosanoylcarnitine [cytosol] + L-carnitine [mitochondria]. solute carrier (heneicosanoylcarnitine), encoded by SLC22A1 or SLC25A20 or SLC22A4.
- CoA + heneicosanoylcarnitine ⇌ heneicosanoyl-CoA + L-carnitine in the mitochondria. carnitine O-acetyltransferase (heneicosanoylcarnitine) (EC 2.3.1.7), encoded by CRAT or CPT2.
- docosanoylcarnitine [mitochondria] + L-carnitine [cytosol] ⇌ docosanoylcarnitine [cytosol] + L-carnitine [mitochondria]. solute carrier (docosanoylcarnitine), encoded by SLC22A1 or SLC25A20 or SLC22A4.
- CoA + docosanoylcarnitine ⇌ docosanoyl-CoA + L-carnitine in the mitochondria. carnitine O-acetyltransferase (docosanoylcarnitine) (EC 2.3.1.7), encoded by CRAT or CPT2.
- docosenoylcarnitine [mitochondria] + L-carnitine [cytosol] ⇌ docosenoylcarnitine [cytosol] + L-carnitine [mitochondria]. solute carrier (docosenoylcarnitine), encoded by SLC22A1 or SLC25A20 or SLC22A4.
- (13Z)-docosenoyl-CoA + L-carnitine ⇌ CoA + docosenoylcarnitine in the mitochondria. carnitine O-acetyltransferase ((13Z)-docosenoyl-CoA) (EC 2.3.1.7), encoded by CRAT or CPT2.
- docosenoylcarnitine(11) [mitochondria] + L-carnitine [cytosol] ⇌ docosenoylcarnitine(11) [cytosol] + L-carnitine [mitochondria]. solute carrier (docosenoylcarnitine(11)), encoded by SLC22A1 or SLC25A20 or SLC22A4.
- (11Z)-docosenoyl-CoA + L-carnitine ⇌ CoA + docosenoylcarnitine(11) in the mitochondria. carnitine O-acetyltransferase ((11Z)-docosenoyl-CoA) (EC 2.3.1.7), encoded by CRAT or CPT2.
- L-carnitine [cytosol] + octadecatrienoylcarnitine [mitochondria] ⇌ L-carnitine [mitochondria] + octadecatrienoylcarnitine [cytosol]. solute carrier (L-carnitine), encoded by SLC22A1 or SLC25A20 or SLC22A4.
- CoA + octadecatrienoylcarnitine ⇌ L-carnitine + linolenoyl-CoA in the mitochondria. carnitine O-acetyltransferase (octadecatrienoylcarnitine) (EC 2.3.1.7), encoded by CRAT or CPT2.
- (6Z,9Z,12Z,15Z)-octadecatetraenoylcarnitine [cytosol] + L-carnitine [mitochondria] ⇌ (6Z,9Z,12Z,15Z)-octadecatetraenoylcarnitine [mitochondria] + L-carnitine [cytosol]. solute carrier ((6Z,9Z,12Z,15Z)-octadecatetraenoylcarnitine), encoded by SLC22A9 or SLC22A1 or SLC25A20 or SLC22A4.
- (6Z,9Z,12Z,15Z)-octadecatetraenoyl-CoA + L-carnitine ⇌ (6Z,9Z,12Z,15Z)-octadecatetraenoylcarnitine + CoA in the mitochondria. carnitine O-acetyltransferase ((6Z,9Z,12Z,15Z)-octadecatetraenoyl-CoA) (EC 2.3.1.7), encoded by CRAT or CPT2.
- (8Z,11Z,14Z,17Z)-eicosatetraenoylcarnitine [cytosol] + L-carnitine [mitochondria] ⇌ (8Z,11Z,14Z,17Z)-eicosatetraenoylcarnitine [mitochondria] + L-carnitine [cytosol]. solute carrier ((8Z,11Z,14Z,17Z)-eicosatetraenoylcarnitine), encoded by SLC22A1 or SLC25A20 or SLC22A4.
- (8Z,11Z,14Z,17Z)-eicosatetraenoyl-CoA + L-carnitine ⇌ (8Z,11Z,14Z,17Z)-eicosatetraenoylcarnitine + CoA in the mitochondria. carnitine O-acetyltransferase ((8Z,11Z,14Z,17Z)-eicosatetraenoyl-CoA) (EC 2.3.1.7), encoded by CRAT or CPT2.
- (5Z,8Z,11Z,14Z,17Z)-eicosapentaenoylcarnitine [cytosol] + L-carnitine [mitochondria] ⇌ (5Z,8Z,11Z,14Z,17Z)-eicosapentaenoylcarnitine [mitochondria] + L-carnitine [cytosol]. solute carrier ((5Z,8Z,11Z,14Z,17Z)-eicosapentaenoylcarnitine), encoded by SLC22A1 or SLC25A20 or SLC22A4.
- (5Z,8Z,11Z,14Z,17Z)-eicosapentaenoyl-CoA + L-carnitine ⇌ (5Z,8Z,11Z,14Z,17Z)-eicosapentaenoylcarnitine + CoA in the mitochondria. carnitine O-acetyltransferase ((5Z,8Z,11Z,14Z,17Z)-eicosapentaenoyl-CoA) (EC 2.3.1.7), encoded by CRAT or CPT2.
- (7Z,10Z,13Z,16Z,19Z)-docosapentaenoylcarnitine [cytosol] + L-carnitine [mitochondria] ⇌ (7Z,10Z,13Z,16Z,19Z)-docosapentaenoylcarnitine [mitochondria] + L-carnitine [cytosol]. solute carrier ((7Z,10Z,13Z,16Z,19Z)-docosapentaenoylcarnitine), encoded by SLC22A1 or SLC25A20 or SLC22A4.
- (7Z,10Z,13Z,16Z,19Z)-docosapentaenoyl-CoA + L-carnitine ⇌ (7Z,10Z,13Z,16Z,19Z)-docosapentaenoylcarnitine + CoA in the mitochondria. carnitine O-acetyltransferase ((7Z,10Z,13Z,16Z,19Z)-docosapentaenoyl-CoA) (EC 2.3.1.7), encoded by CRAT or CPT2.
- docosahexaenoylcarnitine [mitochondria] + L-carnitine [cytosol] ⇌ docosahexaenoylcarnitine [cytosol] + L-carnitine [mitochondria]. solute carrier (docosahexaenoylcarnitine), encoded by SLC22A1 or SLC25A20 or SLC22A4.
- (4Z,7Z,10Z,13Z,16Z,19Z)-docosahexaenoyl-CoA + L-carnitine ⇌ CoA + docosahexaenoylcarnitine in the mitochondria. carnitine O-acetyltransferase ((4Z,7Z,10Z,13Z,16Z,19Z)-docosahexaenoyl-CoA) (EC 2.3.1.7), encoded by CRAT or CPT2.
- (11Z,14Z,17Z)-eicosatrienoylcarnitine [cytosol] + L-carnitine [mitochondria] ⇌ (11Z,14Z,17Z)-eicosatrienoylcarnitine [mitochondria] + L-carnitine [cytosol]. solute carrier ((11Z,14Z,17Z)-eicosatrienoylcarnitine), encoded by SLC25A20 or SLC22A4. PMID 10215651, 15107849, 16729965.
- (11Z,14Z,17Z)-eicosatrienoyl-CoA + L-carnitine ⇌ (11Z,14Z,17Z)-eicosatrienoylcarnitine + CoA in the mitochondria. carnitine O-acetyltransferase ((11Z,14Z,17Z)-eicosatrienoyl-CoA) (EC 2.3.1.7), encoded by CRAT or CPT2.
- 13,16,19-docosatrienoylcarnitine [cytosol] + L-carnitine [mitochondria] ⇌ 13,16,19-docosatrienoylcarnitine [mitochondria] + L-carnitine [cytosol]. solute carrier (13,16,19-docosatrienoylcarnitine), encoded by SLC22A1 or SLC25A20 or SLC22A4.
- 13,16,19-docosatrienoyl-CoA + L-carnitine ⇌ 13,16,19-docosatrienoylcarnitine + CoA in the mitochondria. carnitine O-acetyltransferase (13,16,19-docosatrienoyl-CoA) (EC 2.3.1.7), encoded by CRAT or CPT2.
- 10,13,16,19-docosatetraenoylcarnitine [cytosol] + L-carnitine [mitochondria] ⇌ 10,13,16,19-docosatetraenoylcarnitine [mitochondria] + L-carnitine [cytosol]. solute carrier (10,13,16,19-docosatetraenoylcarnitine), encoded by SLC22A1 or SLC25A20 or SLC22A4.
- 10,13,16,19-docosatetraenoyl-CoA + L-carnitine ⇌ 10,13,16,19-docosatetraenoylcarnitine + CoA in the mitochondria. carnitine O-acetyltransferase (10,13,16,19-docosatetraenoyl-CoA) (EC 2.3.1.7), encoded by CRAT or CPT2.
- L-carnitine [cytosol] + linoleic-carnitine [mitochondria] ⇌ L-carnitine [mitochondria] + linoleic-carnitine [cytosol]. solute carrier (L-carnitine), encoded by SLC22A9 or SLC22A1 or SLC25A20 or SLC22A4.
- gamma-linolenoylcarnitine [mitochondria] + L-carnitine [cytosol] ⇌ gamma-linolenoylcarnitine [cytosol] + L-carnitine [mitochondria]. solute carrier (gamma-linolenoylcarnitine), encoded by SLC25A20 or SLC22A4.
- CoA + gamma-linolenoylcarnitine ⇌ gamma-linolenoyl-CoA + L-carnitine in the mitochondria. carnitine O-acetyltransferase (gamma-linolenoylcarnitine) (EC 2.3.1.7), encoded by CRAT or CPT2.
- eicosatrienoylcarnitine [mitochondria] + L-carnitine [cytosol] ⇌ eicosatrienoylcarnitine [cytosol] + L-carnitine [mitochondria]. solute carrier (eicosatrienoylcarnitine), encoded by SLC22A1 or SLC25A20 or SLC22A4.
- CoA + eicosatrienoylcarnitine ⇌ dihomo-gamma-linolenoyl-CoA + L-carnitine in the mitochondria. carnitine O-acetyltransferase (eicosatrienoylcarnitine) (EC 2.3.1.7), encoded by CRAT or CPT2.
- arachidonyl-carnitine [mitochondria] + L-carnitine [cytosol] ⇌ arachidonyl-carnitine [cytosol] + L-carnitine [mitochondria]. solute carrier (arachidonyl-carnitine), encoded by SLC22A1 or SLC25A20 or SLC22A4.
- arachidonyl-carnitine + CoA ⇌ arachidonoyl-CoA + L-carnitine in the mitochondria. palmitoyl-CoA:L-carnitine O-palmitoyltransferase (EC 2.3.1.7), encoded by CRAT or CPT2.
- L-carnitine [cytosol] + docosatetraenoylcarnitine [mitochondria] ⇌ L-carnitine [mitochondria] + docosatetraenoylcarnitine [cytosol]. solute carrier (L-carnitine), encoded by SLC25A20 or SLC22A4.
- (7Z,10Z,13Z,16Z)-docosatetraenoyl-CoA + L-carnitine ⇌ CoA + docosatetraenoylcarnitine in the mitochondria. carnitine O-acetyltransferase ((7Z,10Z,13Z,16Z)-docosatetraenoyl-CoA) (EC 2.3.1.7), encoded by CRAT or CPT2.
- (4Z,7Z,10Z,13Z,16Z)-docosapentaenoylcarnitine [cytosol] + L-carnitine [mitochondria] ⇌ (4Z,7Z,10Z,13Z,16Z)-docosapentaenoylcarnitine [mitochondria] + L-carnitine [cytosol]. solute carrier ((4Z,7Z,10Z,13Z,16Z)-docosapentaenoylcarnitine), encoded by SLC22A1 or SLC25A20 or SLC22A4.
- (4Z,7Z,10Z,13Z,16Z)-docosapentaenoyl-CoA + L-carnitine ⇌ (4Z,7Z,10Z,13Z,16Z)-docosapentaenoylcarnitine + CoA in the mitochondria. carnitine O-acetyltransferase ((4Z,7Z,10Z,13Z,16Z)-docosapentaenoyl-CoA) (EC 2.3.1.7), encoded by CRAT or CPT2.
- eicosadienoylcarnitine [mitochondria] + L-carnitine [cytosol] ⇌ eicosadienoylcarnitine [cytosol] + L-carnitine [mitochondria]. solute carrier (eicosadienoylcarnitine), encoded by SLC22A1 or SLC25A20 or SLC22A4.
- (11Z,14Z)-eicosadienoyl-CoA + L-carnitine ⇌ CoA + eicosadienoylcarnitine in the mitochondria. carnitine O-acetyltransferase ((11Z,14Z)-eicosadienoyl-CoA) (EC 2.3.1.7), encoded by CRAT or CPT2.
- (13Z,16Z)-docosadienoylcarnitine [cytosol] + L-carnitine [mitochondria] ⇌ (13Z,16Z)-docosadienoylcarnitine [mitochondria] + L-carnitine [cytosol]. solute carrier ((13Z,16Z)-docosadienoylcarnitine), encoded by SLC22A9 or SLC22A1 or SLC25A20 or SLC22A4.
- (13Z,16Z)-docosadienoyl-CoA + L-carnitine ⇌ (13Z,16Z)-docosadienoylcarnitine + CoA + H+ in the mitochondria. carnitine O-acetyltransferase ((13Z,16Z)-docosadienoyl-CoA) (EC 2.3.1.7), encoded by CRAT or CPT2.
- 10,13,16-docosatrienoylcarnitine [cytosol] + L-carnitine [mitochondria] ⇌ 10,13,16-docosatrienoylcarnitine [mitochondria] + L-carnitine [cytosol]. solute carrier (10,13,16-docosatrienoylcarnitine), encoded by SLC22A9 or SLC22A1 or SLC25A20 or SLC22A4.
- 10,13,16-docosatrienoyl-CoA + L-carnitine ⇌ 10,13,16-docosatrienoylcarnitine + CoA in the mitochondria. carnitine O-acetyltransferase (10,13,16-docosatrienoyl-CoA) (EC 2.3.1.7), encoded by CRAT or CPT2.
- 4,8-dimethylnonanoylcarnitine [cytosol] + L-carnitine [mitochondria] ⇌ 4,8-dimethylnonanoylcarnitine [mitochondria] + L-carnitine [cytosol]. 4,8-dimethylnonanoylcarnitine to 4,8-dimethylnonanoylcarnitine conversion, no gene assigned.
- 4(R),8-dimethyl-nonanoyl-CoA + L-carnitine ⇌ 4,8-dimethylnonanoylcarnitine + CoA in the mitochondria. 4(R),8-dimethyl-nonanoyl-CoA to 4,8-dimethylnonanoylcarnitine conversion, no gene assigned.
- 2,6-dimethylheptanoyl-carnitine [cytosol] + L-carnitine [mitochondria] ⇌ 2,6-dimethylheptanoyl-carnitine [mitochondria] + L-carnitine [cytosol]. 2,6-dimethylheptanoyl-carnitine to 2,6-dimethylheptanoyl-carnitine conversion, no gene assigned.
- 2(S),6-dimethyl-heptanoyl-CoA + L-carnitine ⇌ 2,6-dimethylheptanoyl-carnitine + CoA in the mitochondria. 2(S),6-dimethyl-heptanoyl-CoA to 2,6-dimethylheptanoyl-carnitine conversion, no gene assigned.
- CoA + linoleic-carnitine → L-carnitine + linoleoyl-CoA in the mitochondria. carnitine O-acetyltransferase (linoleic-carnitine) (EC 2.3.1.7), encoded by CRAT or CPT2.